glyoxylate assimilation in an organism or community that the file does not name
Subsystem of Rectum.out.p_ctg.gfa.seq.fa.len.circular.fa.058 (ParkinsonLab/ChickenGIT_modeling), a genome-scale metabolic model of an organism or community that the file does not name. It holds 4 reactions and 4 genes.

reaction | equation | compartment | EC | gene rule | PMID
rxn00532_c0: 3-oxopropanoate:NADP+ oxidoreductase (CoA-malonylating) | CoA + NADP + 3-Oxopropanoate <=> H+ + NADPH + Malonyl-CoA | cytosol | 1.2.1.18 | Rectum_out_p_ctg_gfa_seq_fa_len_circular_595350_596777 | -
rxn05321_c0: Acetyl-CoA carbon-dioxide ligase | Acetyl-CoA + carboxybiotin => Malonyl-CoA + BIOT | cytosol | 2.1.3.15 | Rectum_out_p_ctg_gfa_seq_fa_len_circular_966878_966045 and Rectum_out_p_ctg_gfa_seq_fa_len_circular_967677_966862 | -
rxn06672_c0: biotin-carboxyl-carrier-protein:carbon-dioxide ligase (ADP-forming) | ATP + H2CO3 + Holo-[carboxylase] => Phosphate + H+ + ADP + Carboxybiotin-carboxyl-carrier protein | cytosol | 6.3.4.14 | Rectum_out_p_ctg_gfa_seq_fa_len_circular_1050808_1049474 | -
rxn06673_c0: Acetyl-CoA:carbon-dioxide ligase (ADP-forming) | Acetyl-CoA + Carboxybiotin-carboxyl-carrier protein => Malonyl-CoA + Holo-[carboxylase] | cytosol | 2.1.3.15 | Rectum_out_p_ctg_gfa_seq_fa_len_circular_966878_966045 and Rectum_out_p_ctg_gfa_seq_fa_len_circular_967677_966862 | -

Genes: Rectum_out_p_ctg_gfa_seq_fa_len_circular_595350_596777, Rectum_out_p_ctg_gfa_seq_fa_len_circular_966878_966045, Rectum_out_p_ctg_gfa_seq_fa_len_circular_967677_966862, Rectum_out_p_ctg_gfa_seq_fa_len_circular_1050808_1049474